Pathway: Glyoxylate and dicarboxylate metabolism - Streptococcus pneumoniae SPN034156 (serotype 3)
KEGG pathway spne00630
Organism: Streptococcus pneumoniae SPN034156 (serotype 3) (Prokaryotes > Bacteria > Bacilli > Streptococcus)
Derived from the reference map by orthology, which does not show that the pathway is active here.
Class: Metabolism > Carbohydrate metabolism

## Reactions
2-Phosphoglycolate => Glycolate. 2-Phosphoglycolate + H2O <=> Glycolate + Orthophosphate (R01334, EC 3.1.3.18). Catalysed by phosphoglycolate phosphatase: SPN034156_11980.
Glycine => L-Serine. 5,10-Methylenetetrahydrofolate + Glycine + H2O <=> Tetrahydrofolate + L-Serine (R00945, EC 2.1.2.1). Catalysed by glycine hydroxymethyltransferase: glyA (SPN034156_00100).
Glycine => Ammonia. Glycine + Tetrahydrofolate + NAD+ <=> 5,10-Methylenetetrahydrofolate + Ammonia + CO2 + NADH + H+ (R01221, EC 1.4.1.27). Catalysed by dihydrolipoyl dehydrogenase: acoL (SPN034156_01330).
L-Glutamate => L-Glutamine. ATP + L-Glutamate + Ammonia <=> ADP + Orthophosphate + L-Glutamine (R00253, EC 6.3.1.2). Catalysed by glutamine synthetase: glnA (SPN034156_15230).
D-Glycerate => 2-Phospho-D-glycerate. D-Glycerate + ATP <=> 2-Phospho-D-glycerate + ADP (R08572, EC 2.7.1.165). Catalysed by glycerate 2-kinase: SPN034156_01190.
4-Hydroxy-2-oxoglutarate <=> Pyruvate + Glyoxylate (R00470, EC 4.1.3.42). Catalysed by 2-dehydro-3-deoxyphosphogluconate aldolase / (4S)-4-hydroxy-2-oxoglutarate aldolase: kgdA (SPN034156_13840).
